NAD metabolism in Campylobacter ureolyticus RIGS 9880
Subsystem of AGORA2 Campylobacter ureolyticus RIGS 9880, a genome-scale metabolic model of Campylobacter ureolyticus RIGS 9880, version 2.01. It holds 9 reactions and 5 genes.

1. NAD Kinase (NADK), EC 2.7.1.23
   ATP + NAD+ => ADP + H+ + NADP+  (cytosol)
   Genes: CUREO_RS04660
   Rhea 18632; KEGG R00104; MetaNetX MNXR101882

2. NAD kinase (dTTP) (NADK2), EC 2.7.1.23
   dTTP + NAD+ => dTDP + H+ + NADP+  (cytosol)
   Genes: CUREO_RS04660
   MetaNetX MNXR94325

3. Purine-Nucleoside Phosphorylase (PNP), EC 2.4.2.-, 2.4.2.1
   phosphate + N-Ribosylnicotinamide <=> H+ + Nicotinamide + alpha-D-Ribose 1-phosphate  (cytosol)
   Genes: CUREO_RS00225
   KEGG R02294; MetaNetX MNXR103048

4. nicotinamidase (NNAM), EC 3.5.1.19
   H2O + Nicotinamide => Nicotinate + Ammonium  (cytosol)
   Genes: CUREO_RS00970
   MetaNetX MNXR83458

5. NAPRTase (NAPRT), EC 2.4.2.11
   H+ + Nicotinate + 5-Phospho-alpha-D-ribose 1-diphosphate => Nicotinate D-ribonucleotide + Diphosphate  (cytosol)
   Genes: CUREO_RS01160
   MetaNetX MNXR101910

6. Nicotinate-Nucleotide Adenylyltransferase (NNATr), EC 2.7.7.1, 2.7.7.18
   ATP + H+ + Nicotinate D-ribonucleotide => Deamino-NAD+ + Diphosphate  (cytosol)
   Rhea 22863; KEGG R03005; MetaNetX MNXR101978

7. NAD synthase (nh3) (NADS1), EC 6.3.1.5, 6.3.5.1
   ATP + Deamino-NAD+ + Ammonium => AMP + H+ + NAD+ + Diphosphate  (cytosol)
   Genes: CUREO_RS05005
   Rhea 21191; KEGG R00189; MetaNetX MNXR101897

8. Nicotinate-nucleotide dimethylbenzimidazole phosphoribosyltransferase (NNDMBRT), EC 2.4.2.21
   5,6-Dimethylbenzimidazole + Nicotinate D-ribonucleotide => N1-(5-Phospho-alpha-D-ribosyl)-5,6-dimethylbenzimidazole + H+ + Nicotinate  (cytosol)
   MetaNetX MNXR3837

9. nucleotide phosphatase (NP1_r), EC 2.4.2.1
   H+ + Nicotinate + alpha-D-Ribose 1-phosphate <=> Nicotinate D-ribonucleoside + phosphate  (cytosol)
   Genes: CUREO_RS00225
   MetaNetX MNXR3856